One subsystem of AGORA2 Actinobacillus pleuropneumoniae serovar 12 str 1096, a genome-scale metabolic model of Actinobacillus pleuropneumoniae serovar 12 str 1096, version 2.01: 140 reactions and 43 genes.

1. Alkyl Acylglycerol Phosphoethanolamine Transferase
   1-alkyl 2-acylglycerol + CDP-ethanolamine(1-) + H+ -> 1-alkyl 2-acylglycerol 3-phosphoethanolamine + CMP + H2O  (cytosol)
   Genes: WP_005614246.1 or APPSER12_RS00205

2. 14-methyl-hexa-decanoyl-ACP[acyl-carrier-protein] transferase, EC 2.3.1.180
   14-methyl-hexa-decanoyl-ACP + CoA <-> acyl carrier protein + fa12coa,Anteiso-C17:0 CoA Anteisoheptadecanoyl-CoA  (cytosol)
   Genes: WP_005616354.1 or APPSER12_RS10150

3. 2-methylbutanoyl-CoA[acyl-carrier-protein] transferase, EC 2.3.1.180
   2-methylbutanoyl-CoA(4-) + acyl carrier protein <-> 2-methylbutanoyl-ACP,2-methylbutyryl-ACP + CoA  (cytosol)
   Genes: WP_005616354.1 or APPSER12_RS10150

4. 12-methyl-tetra-decanoyl-ACP[acyl-carrier-protein] transferase, EC 2.3.1.180
   12-methyl-tetra-decanoyl-ACP + CoA <-> acyl carrier protein + fa4coa,Anteiso-C15:0 CoA Anteisopentadecanoyl-CoA  (cytosol)
   Genes: WP_005616354.1 or APPSER12_RS10150

5. 2-methylpropionyl-CoA[acyl-carrier-protein] transferase, EC 2.3.1.180
   acyl carrier protein + isobutyryl-CoA(4-) <-> 2-methylpropionyl-ACP,isobutyryl-ACP + CoA  (cytosol)
   Genes: APPSER12_RS10150 or WP_005616354.1

6. 14-methyl-pentadecanoyl-ACP[acyl-carrier-protein] transferase, EC 2.3.1.180
   14-methyl-pentadecanoyl-ACP + CoA <-> acyl carrier protein + fa6coa,Iso-C16:0 CoA Isohexadecanoyl-CoA  (cytosol)
   Genes: APPSER12_RS10150 or WP_005616354.1

7. 15-methyl-hexa-decanoyl-ACP[acyl-carrier-protein] transferase, EC 2.3.1.180
   15-methyl-hexa-decanoyl-ACP + CoA <-> acyl carrier protein + fa11coa, Iso-C17:0 CoA Isoheptadecanoyl-CoA  (cytosol)
   Genes: WP_005616354.1 or APPSER12_RS10150

8. 13-methyl-tetra-decanoyl-ACP[acyl-carrier-protein] transferase, EC 2.3.1.180
   13-methyl-tetra-decanoyl-ACP + CoA <-> acyl carrier protein + fa3coa,Iso-C15:0 CoA Isopentadecanoyl-CoA  (cytosol)
   Genes: APPSER12_RS10150 or WP_005616354.1

9. 12-methyl-tridecanoyl-ACP[acyl-carrier-protein] transferase, EC 2.3.1.180
   12-methyl-tridecanoyl-ACP + CoA <-> acyl carrier protein + fa1coa,Iso-C14:0 CoA Isotetradecanoyl-CoA  (cytosol)
   Genes: WP_005616354.1 or APPSER12_RS10150

10. 3-methylbutanoyl-CoA[acyl-carrier-protein] transferase, EC 2.3.1.180
   acyl carrier protein + Isovaleryl-CoA <-> 3-methylbutanoyl-ACP,isovaleryl-ACP + CoA  (cytosol)
   Genes: WP_005616354.1 or APPSER12_RS10150

11. hexadecanoyl-ACP[acyl-carrier-protein] transferase, EC 2.3.1.180
   CoA + Palmitoyl-ACP (n-C16:0ACP) <-> acyl carrier protein + Palmitoyl-CoA (n-C16:0CoA)  (cytosol)
   Genes: APPSER12_RS10150 or WP_005616354.1

12. stearyl-ACP[acyl-carrier-protein] transferase, EC 2.3.1.180
   CoA + Octadecanoyl-ACP (n-C18:0ACP) <-> acyl carrier protein + Stearoyl-CoA (n-C18:0CoA)  (cytosol)
   Genes: WP_005616354.1 or APPSER12_RS10150

13. tetradecanoyl-ACP[acyl-carrier-protein] transferase, EC 2.3.1.180
   CoA + Myristoyl-ACP (n-C14:0ACP) <-> acyl carrier protein + Tetradecanoyl-CoA (n-C14:0CoA)  (cytosol)
   Genes: APPSER12_RS10150 or WP_005616354.1

14. myristoyl-1-acylglycerol-3-phosphate O-acyltransferase, EC 2.3.1.51
   1-tetradecanoyl-sn-glycerol 3-phosphate + Tetradecanoyl-CoA (n-C14:0CoA) -> CoA + 1,2-ditetradecanoyl-sn-glycerol 3-phosphate  (cytosol)
   Genes: APPSER12_RS07560 or WP_005615854.1

15. CDP-diacylglycerol synthetase (n-C14:0), EC 2.7.7.41
   CTP + H+ + 1,2-ditetradecanoyl-sn-glycerol 3-phosphate -> CDP-1,2-ditetradecanoylglycerol + Diphosphate  (cytosol)
   Genes: DRF63_RS02210 or APPSER12_RS02235

16. Phosphatidylglycerol synthase (n-C14:0), EC 2.7.8.5
   CDP-1,2-ditetradecanoylglycerol + Glycerol 3-phosphate -> CMP + H+ + Phosphatidylglycerophosphate (ditetradecanoyl, n-C14:0)  (cytosol)
   Genes: WP_005619923.1 or APPSER12_RS01515

17. phosphatidylglycerol phosphate phosphatase (n-C14:0), EC 3.1.3.27
   H2O + Phosphatidylglycerophosphate (ditetradecanoyl, n-C14:0) -> Phosphatidylglycerol (ditetradecanoyl, n-C14:0) + phosphate  (cytosol)
   Genes: (DRF63_RS01050 or APPSER12_RS01160) or APPSER12_RS02255

18. Phosphatidylserine syntase (n-C14:0), EC 2.7.8.8
   CDP-1,2-ditetradecanoylglycerol + L-serine -> CMP + H+ + phosphatidylserine (ditetradecanoyl, n-C14:0)  (cytosol)
   Genes: APPSER12_RS00345

19. Phosphatidylserine decarboxylase (n-C14:0), EC 4.1.1.65
   H+ + phosphatidylserine (ditetradecanoyl, n-C14:0) -> CO2 + phosphatidylethanolamine (ditetradecanoyl, n-C14:0)  (cytosol)
   Genes: APPSER12_RS10315

20. stearoyl-1-acylglycerol-3-phosphate O-acyltransferase, EC 2.3.1.51
   1-octadecanoyl-sn-glycerol 3-phosphate + Stearoyl-CoA (n-C18:0CoA) -> CoA + 1,2-dioctadecanoyl-sn-glycerol 3-phosphate  (cytosol)
   Genes: APPSER12_RS07560 or WP_005615854.1

21. CDP-diacylglycerol synthetase (n-C18:0), EC 2.7.7.41
   CTP + H+ + 1,2-dioctadecanoyl-sn-glycerol 3-phosphate -> CDP-1,2-dioctadecanoylglycerol + Diphosphate  (cytosol)
   Genes: APPSER12_RS02235 or DRF63_RS02210

22. Phosphatidylglycerol synthase (n-C18:0), EC 2.7.8.5
   CDP-1,2-dioctadecanoylglycerol + Glycerol 3-phosphate -> CMP + H+ + Phosphatidylglycerophosphate (dioctadecanoyl, n-C18:0)  (cytosol)
   Genes: WP_005619923.1 or APPSER12_RS01515

23. phosphatidylglycerol phosphate phosphatase (n-C18:0), EC 3.1.3.27
   H2O + Phosphatidylglycerophosphate (dioctadecanoyl, n-C18:0) -> Phosphatidylglycerol (dioctadecanoyl, n-C18:0) + phosphate  (cytosol)
   Genes: (APPSER12_RS01160 or DRF63_RS01050) or APPSER12_RS02255

24. stearoyl-cardiolipin synthase, EC 2.7.8.-
   2 Phosphatidylglycerol (dioctadecanoyl, n-C18:0) <-> cardiolipin (tetraoctadecanoyl, n-C18:0) + Glycerol  (cytosol)

25. anteisoheptadecanoyl-cardiolipin synthase, EC 2.7.8.-
   2 Phosphatidylglycerol (14-methyl-hexadecanoyl, anteiso-C17) <-> cardiolipin (14-methyl-hexadecanoyl, anteiso-C17) + Glycerol  (cytosol)

26. isoheptadecanoyl-cardiolipin synthase, EC 2.7.8.-
   2 Phosphatidylglycerol (15-methyl-hexadecanoyl, iso-C17) <-> cardiolipin (15-methyl-hexadecanoyl, iso-C17) + Glycerol  (cytosol)

27. Glycerol Kinase, EC 2.7.1.30
   ATP + Glycerol -> ADP + Glycerol 3-phosphate + H+  (cytosol)
   Genes: APPSER12_RS02045 or glpK

28. glycerol-3-phosphate acyltransferase (C12:0), EC 2.3.1.15
   Dodecanoyl-ACP (n-C12:0ACP) + Glycerol 3-phosphate -> 1-acyl-sn-glycerol 3-phosphate(2-) + acyl carrier protein  (cytosol)
   Genes: (APPSER12_RS05655 or WP_005608576.1) or (APPSER12_RS06890 and APPSER12_RS07130)

29. 1-tetradecanoyl-sn-glycerol 3-phosphate O-acyltransferase (n-C12:0), EC 2.3.1.51
   1-acyl-sn-glycerol 3-phosphate(2-) + Dodecanoyl-ACP (n-C12:0ACP) -> acyl carrier protein + 1,2-didodecanoyl-sn-glycerol 3-phosphate  (cytosol)
   Genes: WP_005615854.1 or APPSER12_RS07560

30. CDP-diacylglycerol synthetase (n-C12:0), EC 2.7.7.41
   CTP + H+ + 1,2-didodecanoyl-sn-glycerol 3-phosphate -> CDP-1,2-didodecanoylglycerol + Diphosphate  (cytosol)
   Genes: APPSER12_RS02235 or DRF63_RS02210

31. Phosphatidylglycerol synthase (n-C12:0), EC 2.7.8.5
   CDP-1,2-didodecanoylglycerol + Glycerol 3-phosphate -> CMP + H+ + Phosphatidylglycerophosphate (didodecanoyl, n-C12:0)  (cytosol)
   Genes: WP_005619923.1 or APPSER12_RS01515

32. phosphatidylglycerol phosphate phosphatase (n-C14:0), EC 3.1.3.27
   H2O + Phosphatidylglycerophosphate (didodecanoyl, n-C12:0) -> Phosphatidylglycerol (didodecanoyl, n-C12:0) + phosphate  (cytosol)
   Genes: (APPSER12_RS01160 or DRF63_RS01050) or APPSER12_RS02255

33. Phosphatidylserine syntase (n-C12:0), EC 2.7.8.8
   CDP-1,2-didodecanoylglycerol + L-serine -> CMP + H+ + phosphatidylserine (didodecanoyl, n-C12:0)  (cytosol)
   Genes: APPSER12_RS00345

34. Phosphatidylserine decarboxylase (n-C12:0), EC 4.1.1.65
   H+ + phosphatidylserine (didodecanoyl, n-C12:0) -> CO2 + phosphatidylethanolamine (didodecanoyl, n-C12:0)  (cytosol)
   Genes: APPSER12_RS10315

35. glycerol-3-phosphate acyltransferase (C14:0), EC 2.3.1.15
   Glycerol 3-phosphate + Myristoyl-ACP (n-C14:0ACP) -> 1-tetradecanoyl-sn-glycerol 3-phosphate + acyl carrier protein  (cytosol)
   Genes: (APPSER12_RS05655 or WP_005608576.1) or (APPSER12_RS07130 and APPSER12_RS06890)

36. 1-tetradecanoyl-sn-glycerol 3-phosphate O-acyltransferase (n-C14:0), EC 2.3.1.51
   1-tetradecanoyl-sn-glycerol 3-phosphate + Myristoyl-ACP (n-C14:0ACP) -> acyl carrier protein + 1,2-ditetradecanoyl-sn-glycerol 3-phosphate  (cytosol)
   Genes: APPSER12_RS07560 or WP_005615854.1

37. glycerol-3-phosphate acyltransferase (C14:1), EC 2.3.1.15
   Glycerol 3-phosphate + cis-tetradec-7-enoyl-[acyl-carrier protein] (n-C14:1) -> 1-tetradec-7-enoyl-sn-glycerol 3-phosphate + acyl carrier protein  (cytosol)
   Genes: (WP_005608576.1 or APPSER12_RS05655) or (APPSER12_RS07130 and APPSER12_RS06890)

38. 1-tetradec-7-enoyl-sn-glycerol 3-phosphate O-acyltransferase (n-C14:1), EC 2.3.1.51
   1-tetradec-7-enoyl-sn-glycerol 3-phosphate + cis-tetradec-7-enoyl-[acyl-carrier protein] (n-C14:1) -> acyl carrier protein + 1,2-ditetradec-7-enoyl-sn-glycerol 3-phosphate  (cytosol)
   Genes: APPSER12_RS07560 or WP_005615854.1

39. CDP-diacylglycerol synthetase (n-C14:1), EC 2.7.7.41
   CTP + H+ + 1,2-ditetradec-7-enoyl-sn-glycerol 3-phosphate -> CDP-1,2-ditetradec-7-enoylglycerol + Diphosphate  (cytosol)
   Genes: APPSER12_RS02235 or DRF63_RS02210

40. Phosphatidylglycerol synthase (n-C14:1), EC 2.7.8.5
   CDP-1,2-ditetradec-7-enoylglycerol + Glycerol 3-phosphate -> CMP + H+ + Phosphatidylglycerophosphate (ditetradec-7-enoyl, n-C14:1)  (cytosol)
   Genes: WP_005619923.1 or APPSER12_RS01515

41. phosphatidylglycerol phosphate phosphatase (n-C14:1), EC 3.1.3.27
   H2O + Phosphatidylglycerophosphate (ditetradec-7-enoyl, n-C14:1) -> Phosphatidylglycerol (ditetradec-7-enoyl, n-C14:1) + phosphate  (cytosol)
   Genes: (DRF63_RS01050 or APPSER12_RS01160) or APPSER12_RS02255

42. Phosphatidylserine syntase (n-C14:1), EC 2.7.8.8
   CDP-1,2-ditetradec-7-enoylglycerol + L-serine -> CMP + H+ + phosphatidylserine (ditetradec-7-enoyl, n-C14:1)  (cytosol)
   Genes: APPSER12_RS00345

43. Phosphatidylserine decarboxylase (n-C14:1), EC 4.1.1.65
   H+ + phosphatidylserine (ditetradec-7-enoyl, n-C14:1) -> CO2 + phosphatidylethanolamine (ditetradec-7-enoyl, n-C14:1)  (cytosol)
   Genes: APPSER12_RS10315

44. glycerol-3-phosphate acyltransferase (C16:0), EC 2.3.1.15
   Glycerol 3-phosphate + Palmitoyl-ACP (n-C16:0ACP) -> 1-hexadecanoyl-sn-glycerol 3-phosphate + acyl carrier protein  (cytosol)
   Genes: (WP_005608576.1 or APPSER12_RS05655) or (APPSER12_RS06890 and APPSER12_RS07130)

45. palmitoyl-1-acylglycerol-3-phosphate O-acyltransferase, EC 2.3.1.51
   1-hexadecanoyl-sn-glycerol 3-phosphate + Palmitoyl-CoA (n-C16:0CoA) -> CoA + 1,2-dihexadecanoyl-sn-glycerol 3-phosphate  (cytosol)
   Genes: WP_005615854.1 or APPSER12_RS07560

46. CDP-diacylglycerol synthetase (n-C16:0), EC 2.7.7.41
   CTP + H+ + 1,2-dihexadecanoyl-sn-glycerol 3-phosphate -> CDP-1,2-dihexadecanoylglycerol + Diphosphate  (cytosol)
   Genes: DRF63_RS02210 or APPSER12_RS02235

47. Phosphatidylglycerol synthase (n-C16:0), EC 2.7.8.5
   CDP-1,2-dihexadecanoylglycerol + Glycerol 3-phosphate -> CMP + H+ + Phosphatidylglycerophosphate (dihexadecanoyl, n-C16:0)  (cytosol)
   Genes: APPSER12_RS01515 or WP_005619923.1

48. phosphatidylglycerol phosphate phosphatase (n-C16:0), EC 3.1.3.27
   H2O + Phosphatidylglycerophosphate (dihexadecanoyl, n-C16:0) -> Phosphatidylglycerol (dihexadecanoyl, n-C16:0) + phosphate  (cytosol)
   Genes: (DRF63_RS01050 or APPSER12_RS01160) or APPSER12_RS02255

49. Phosphatidylserine syntase (n-C16:0), EC 2.7.8.8
   CDP-1,2-dihexadecanoylglycerol + L-serine -> CMP + H+ + phosphatidylserine (dihexadecanoyl, n-C16:0)  (cytosol)
   Genes: APPSER12_RS00345

50. Phosphatidylserine decarboxylase (n-C16:0), EC 4.1.1.65
   H+ + phosphatidylserine (dihexadecanoyl, n-C16:0) -> CO2 + phosphatidylethanolamine (dihexadecanoyl, n-C16:0)  (cytosol)
   Genes: APPSER12_RS10315

51. 1-hexadecanoyl-sn-glycerol 3-phosphate O-acyltransferase (n-C16:0), EC 2.3.1.51
   1-hexadecanoyl-sn-glycerol 3-phosphate + Palmitoyl-ACP (n-C16:0ACP) -> acyl carrier protein + 1,2-dihexadecanoyl-sn-glycerol 3-phosphate  (cytosol)
   Genes: APPSER12_RS07560 or WP_005615854.1

52. glycerol-3-phosphate acyltransferase (C16:1), EC 2.3.1.15
   Glycerol 3-phosphate + cis-hexadec-9-enoyl-[acyl-carrier protein] (n-C16:1) -> 1-hexadec-9-enoyl-sn-glycerol 3-phosphate + acyl carrier protein  (cytosol)
   Genes: (WP_005608576.1 or APPSER12_RS05655) or (APPSER12_RS07130 and APPSER12_RS06890)

53. 1-hexadec-7-enoyl-sn-glycerol 3-phosphate O-acyltransferase (n-C16:1), EC 2.3.1.51
   1-hexadec-9-enoyl-sn-glycerol 3-phosphate + cis-hexadec-9-enoyl-[acyl-carrier protein] (n-C16:1) -> acyl carrier protein + 1,2-dihexadec-9-enoyl-sn-glycerol 3-phosphate  (cytosol)
   Genes: APPSER12_RS07560 or WP_005615854.1

54. CDP-diacylglycerol synthetase (n-C16:1), EC 2.7.7.41
   CTP + H+ + 1,2-dihexadec-9-enoyl-sn-glycerol 3-phosphate -> CDP-1,2-dihexadec-9-enoylglycerol + Diphosphate  (cytosol)
   Genes: APPSER12_RS02235 or DRF63_RS02210

55. Phosphatidylglycerol synthase (n-C16:1), EC 2.7.8.5
   CDP-1,2-dihexadec-9-enoylglycerol + Glycerol 3-phosphate -> CMP + H+ + Phosphatidylglycerophosphate (dihexadec-9-enoyl, n-C16:1)  (cytosol)
   Genes: WP_005619923.1 or APPSER12_RS01515

56. phosphatidylglycerol phosphate phosphatase (n-C16:1), EC 3.1.3.27
   H2O + Phosphatidylglycerophosphate (dihexadec-9-enoyl, n-C16:1) -> Phosphatidylglycerol (dihexadec-9-enoyl, n-C16:1) + phosphate  (cytosol)
   Genes: (APPSER12_RS01160 or DRF63_RS01050) or APPSER12_RS02255

57. Phosphatidylserine syntase (n-C16:1), EC 2.7.8.8
   CDP-1,2-dihexadec-9-enoylglycerol + L-serine -> CMP + H+ + phosphatidylserine (dihexadec-9-enoyl, n-C16:1)  (cytosol)
   Genes: APPSER12_RS00345

58. Phosphatidylserine decarboxylase (n-C16:1), EC 4.1.1.65
   H+ + phosphatidylserine (dihexadec-9-enoyl, n-C16:1) -> CO2 + phosphatidylethanolamine (dihexadec-9enoyl, n-C16:1)  (cytosol)
   Genes: APPSER12_RS10315

59. glycerol-3-phosphate acyltransferase (C18:0), EC 2.3.1.15
   Glycerol 3-phosphate + Octadecanoyl-ACP (n-C18:0ACP) -> 1-octadecanoyl-sn-glycerol 3-phosphate + acyl carrier protein  (cytosol)
   Genes: (APPSER12_RS05655 or WP_005608576.1) or (APPSER12_RS06890 and APPSER12_RS07130)

60. 1-octadecanoyl-sn-glycerol 3-phosphate O-acyltransferase (n-C18:0), EC 2.3.1.51
   1-octadecanoyl-sn-glycerol 3-phosphate + Octadecanoyl-ACP (n-C18:0ACP) -> acyl carrier protein + 1,2-dioctadecanoyl-sn-glycerol 3-phosphate  (cytosol)
   Genes: WP_005615854.1 or APPSER12_RS07560

61. glycerol-3-phosphate acyltransferase (C18:1), EC 2.3.1.15
   Glycerol 3-phosphate + cis-octadec-11-enoyl-[acyl-carrier protein] (n-C18:1) -> 1-octadec-11-enoyl-sn-glycerol 3-phosphate + acyl carrier protein  (cytosol)
   Genes: (APPSER12_RS05655 or WP_005608576.1) or (APPSER12_RS07130 and APPSER12_RS06890)

62. 1-octadec-7-enoyl-sn-glycerol 3-phosphate O-acyltransferase (n-C18:1), EC 2.3.1.51
   1-octadec-11-enoyl-sn-glycerol 3-phosphate + cis-octadec-11-enoyl-[acyl-carrier protein] (n-C18:1) -> acyl carrier protein + 1,2-dioctadec-11-enoyl-sn-glycerol 3-phosphate  (cytosol)
   Genes: WP_005615854.1 or APPSER12_RS07560

63. CDP-diacylglycerol synthetase (n-C18:1), EC 2.7.7.41
   CTP + H+ + 1,2-dioctadec-11-enoyl-sn-glycerol 3-phosphate -> CDP-1,2-dioctadec-11-enoylglycerol + Diphosphate  (cytosol)
   Genes: DRF63_RS02210 or APPSER12_RS02235

64. Phosphatidylglycerol synthase (n-C18:1), EC 2.7.8.5
   CDP-1,2-dioctadec-11-enoylglycerol + Glycerol 3-phosphate -> CMP + H+ + Phosphatidylglycerophosphate (dioctadec-11-enoyl, n-C18:1)  (cytosol)
   Genes: APPSER12_RS01515 or WP_005619923.1

65. phosphatidylglycerol phosphate phosphatase (n-C18:1), EC 3.1.3.27
   H2O + Phosphatidylglycerophosphate (dioctadec-11-enoyl, n-C18:1) -> Phosphatidylglycerol (dioctadec-11-enoyl, n-C18:1) + phosphate  (cytosol)
   Genes: (DRF63_RS01050 or APPSER12_RS01160) or APPSER12_RS02255

66. Phosphatidylserine syntase (n-C18:1), EC 2.7.8.8
   CDP-1,2-dioctadec-11-enoylglycerol + L-serine -> CMP + H+ + phosphatidylserine (dioctadec-11-enoyl, n-C18:1)  (cytosol)
   Genes: APPSER12_RS00345

67. Phosphatidylserine decarboxylase (n-C18:1), EC 4.1.1.65
   H+ + phosphatidylserine (dioctadec-11-enoyl, n-C18:1) -> CO2 + phosphatidylethanolamine (dioctadec-11-enoyl, n-C18:1)  (cytosol)
   Genes: APPSER12_RS10315

68. anteisopentadecanoyl-glycerol-3-phosphate O-acyltransferase, EC 2.3.1.15
   fa4coa,Anteiso-C15:0 CoA Anteisopentadecanoyl-CoA + Glycerol 3-phosphate + H+ -> 1-anteisopentadecanoyl-sn-glycerol 3-phosphate (12-methyl-tetradecanoyl, anteiso-C15) + CoA  (cytosol)
   Genes: (APPSER12_RS05655 or WP_005608576.1) or (APPSER12_RS07130 and APPSER12_RS06890)

69. anteisopentadecanoyl-1-acylglycerol-3-phosphate O-acyltransferase, EC 2.3.1.51
   1-anteisopentadecanoyl-sn-glycerol 3-phosphate (12-methyl-tetradecanoyl, anteiso-C15) + fa4coa,Anteiso-C15:0 CoA Anteisopentadecanoyl-CoA -> CoA + H+ + 1,2-dianteisopentadecanoyl-sn-glycerol 3-phosphate (12-methyl-tetradecanoyl, anteiso-C15)  (cytosol)
   Genes: WP_005615854.1 or APPSER12_RS07560

70. anteisopentadecanoyl-phosphatidate cytidylyltransferase, EC 2.7.7.41
   CTP + H+ + 1,2-dianteisopentadecanoyl-sn-glycerol 3-phosphate (12-methyl-tetradecanoyl, anteiso-C15) -> CDP-1,2-dianteisopentadecanoylglycerol (12-methyl-tetradecanoyl, anteiso-C15) + Diphosphate  (cytosol)
   Genes: DRF63_RS02210 or APPSER12_RS02235

71. anteisopentadecanoyl-CDPdiacylglycerolsn-glycerol-3-phosphate 3-phosphatidyltransferase, EC 2.7.8.5
   CDP-1,2-dianteisopentadecanoylglycerol (12-methyl-tetradecanoyl, anteiso-C15) + Glycerol 3-phosphate -> CMP + H+ + Phosphatidylglycerophosphate (12-methyl-tetradecanoyl, anteiso-C15)  (cytosol)
   Genes: APPSER12_RS01515 or WP_005619923.1

72. anteisopentadecanoyl-Phosphatidylglycerophosphate phosphohydrolase, EC 3.1.3.27
   H2O + Phosphatidylglycerophosphate (12-methyl-tetradecanoyl, anteiso-C15) -> Phosphatidylglycerol (12-methyl-tetradecanoyl, anteiso-C15) + phosphate  (cytosol)
   Genes: (DRF63_RS01050 or APPSER12_RS01160) or APPSER12_RS02255

73. anteisopentadecanoyl-CDPdiacylglycerol-serine O-phosphatidyltransferase, EC 2.7.8.8
   CDP-1,2-dianteisopentadecanoylglycerol (12-methyl-tetradecanoyl, anteiso-C15) + L-serine -> CMP + H+ + Phosphatidylserine (12-methyl-tetradecanoyl, anteiso-C15)  (cytosol)
   Genes: APPSER12_RS00345

74. anteisopentadecanoyl-phosphatidylserine decarboxylase, EC 4.1.1.65
   H+ + Phosphatidylserine (12-methyl-tetradecanoyl, anteiso-C15) -> CO2 + Phosphatidylethanolamine (12-methyl-tetradecanoyl, anteiso-C15)  (cytosol)
   Genes: APPSER12_RS10315

75. anteisoheptadecanoyl-glycerol-3-phosphate O-acyltransferase, EC 2.3.1.15
   fa12coa,Anteiso-C17:0 CoA Anteisoheptadecanoyl-CoA + Glycerol 3-phosphate -> 1-anteisoheptadecanoyl-sn-glycerol 3-phosphate (14-methyl-hexadecanoyl, anteiso-C17) + CoA  (cytosol)
   Genes: (APPSER12_RS05655 or WP_005608576.1) or (APPSER12_RS07130 and APPSER12_RS06890)

76. anteisoheptadecanoyl-1-acylglycerol-3-phosphate O-acyltransferase, EC 2.3.1.51
   1-anteisoheptadecanoyl-sn-glycerol 3-phosphate (14-methyl-hexadecanoyl, anteiso-C17) + fa12coa,Anteiso-C17:0 CoA Anteisoheptadecanoyl-CoA -> CoA + 1,2-dianteisoheptadecanoyl-sn-glycerol 3-phosphate (14-methyl-hexadecanoyl, anteiso-C17)  (cytosol)
   Genes: APPSER12_RS07560 or WP_005615854.1

77. anteisoheptadecanoyl-phosphatidate cytidylyltransferase, EC 2.7.7.41
   CTP + H+ + 1,2-dianteisoheptadecanoyl-sn-glycerol 3-phosphate (14-methyl-hexadecanoyl, anteiso-C17) -> CDP-1,2-dianteisoheptadecanoylglycerol (14-methyl-hexadecanoyl, anteiso-C17) + Diphosphate  (cytosol)
   Genes: APPSER12_RS02235 or DRF63_RS02210

78. anteisoheptadecanoyl-CDPdiacylglycerolsn-glycerol-3-phosphate 3-phosphatidyltransferase, EC 2.7.8.5
   CDP-1,2-dianteisoheptadecanoylglycerol (14-methyl-hexadecanoyl, anteiso-C17) + Glycerol 3-phosphate -> CMP + H+ + Phosphatidylglycerophosphate (14-methyl-hexadecanoyl, anteiso-C17)  (cytosol)
   Genes: APPSER12_RS01515 or WP_005619923.1

79. anteisoheptadecanoyl-Phosphatidylglycerophosphate phosphohydrolase, EC 3.1.3.27
   H2O + Phosphatidylglycerophosphate (14-methyl-hexadecanoyl, anteiso-C17) -> Phosphatidylglycerol (14-methyl-hexadecanoyl, anteiso-C17) + phosphate  (cytosol)
   Genes: (APPSER12_RS01160 or DRF63_RS01050) or APPSER12_RS02255

80. anteisoheptadecanoyl-CDPdiacylglycerol-serine O-phosphatidyltransferase, EC 2.7.8.8
   CDP-1,2-dianteisoheptadecanoylglycerol (14-methyl-hexadecanoyl, anteiso-C17) + L-serine -> CMP + H+ + Phosphatidylserine (14-methyl-hexadecanoyl, anteiso-C17)  (cytosol)
   Genes: APPSER12_RS00345

81. anteisoheptadecanoyl-phosphatidylserine decarboxylase, EC 4.1.1.65
   H+ + Phosphatidylserine (14-methyl-hexadecanoyl, anteiso-C17) -> CO2 + Phosphatidylethanolamine (14-methyl-hexadecanoyl, anteiso-C17)  (cytosol)
   Genes: APPSER12_RS10315

82. isotetradecanoyl-glycerol-3-phosphate O-acyltransferase, EC 2.3.1.15
   Glycerol 3-phosphate + H+ + fa1coa,Iso-C14:0 CoA Isotetradecanoyl-CoA -> 1-isotetradecanoyl-sn-glycerol 3-phosphate (12-methyl-tridecanoyl, iso-C14) + CoA  (cytosol)
   Genes: (APPSER12_RS05655 or WP_005608576.1) or (APPSER12_RS07130 and APPSER12_RS06890)

83. isotetradecanoyl-1-acylglycerol-3-phosphate O-acyltransferase, EC 2.3.1.51
   1-isotetradecanoyl-sn-glycerol 3-phosphate (12-methyl-tridecanoyl, iso-C14) + fa1coa,Iso-C14:0 CoA Isotetradecanoyl-CoA -> CoA + H+ + 1,2-diisotetradecanoyl-sn-glycerol 3-phosphate (12-methyl-tridecanoyl, iso-C14)  (cytosol)
   Genes: APPSER12_RS07560 or WP_005615854.1

84. isotetradecanoyl-phosphatidate cytidylyltransferase, EC 2.7.7.41
   CTP + H+ + 1,2-diisotetradecanoyl-sn-glycerol 3-phosphate (12-methyl-tridecanoyl, iso-C14) -> CDP-1,2-diisotetradecanoylglycerol (12-methyl-tridecanoyl, iso-C14) + Diphosphate  (cytosol)
   Genes: DRF63_RS02210 or APPSER12_RS02235

85. isotetradecanoyl-CDPdiacylglycerolsn-glycerol-3-phosphate 3-phosphatidyltransferase, EC 2.7.8.5
   CDP-1,2-diisotetradecanoylglycerol (12-methyl-tridecanoyl, iso-C14) + Glycerol 3-phosphate -> CMP + H+ + Phosphatidylglycerophosphate (12-methyltridecanoyl, iso-C14)  (cytosol)
   Genes: APPSER12_RS01515 or WP_005619923.1

86. isotetradecanoyl-Phosphatidylglycerophosphate phosphohydrolase, EC 3.1.3.27
   H2O + Phosphatidylglycerophosphate (12-methyltridecanoyl, iso-C14) -> Phosphatidylglycerol (12-methyltridecanoyl, iso-C14) + phosphate  (cytosol)
   Genes: (APPSER12_RS01160 or DRF63_RS01050) or APPSER12_RS02255

87. isotetradecanoyl-CDPdiacylglycerol-serine O-phosphatidyltransferase, EC 2.7.8.8
   CDP-1,2-diisotetradecanoylglycerol (12-methyl-tridecanoyl, iso-C14) + L-serine -> CMP + H+ + Phosphatidylserine (12-methyl-tridecanoyl, iso-C14)  (cytosol)
   Genes: APPSER12_RS00345

88. isotetradecanoyl-phosphatidylserine decarboxylase, EC 4.1.1.65
   H+ + Phosphatidylserine (12-methyl-tridecanoyl, iso-C14) -> CO2 + Phosphatidylethanolamine (12-methyl-tridecanoyl, iso-C14)  (cytosol)
   Genes: APPSER12_RS10315

89. isopentadecanoyl-glycerol-3-phosphate O-acyltransferase, EC 2.3.1.15
   Glycerol 3-phosphate + H+ + fa3coa,Iso-C15:0 CoA Isopentadecanoyl-CoA -> 1-isopentadecanoyl-sn-glycerol 3-phosphate (13-methyl-tetradecanoyl, iso-C15) + CoA  (cytosol)
   Genes: (APPSER12_RS05655 or WP_005608576.1) or (APPSER12_RS07130 and APPSER12_RS06890)

90. isopentadecanoyl-1-acylglycerol-3-phosphate O-acyltransferase, EC 2.3.1.51
   1-isopentadecanoyl-sn-glycerol 3-phosphate (13-methyl-tetradecanoyl, iso-C15) + fa3coa,Iso-C15:0 CoA Isopentadecanoyl-CoA -> CoA + H+ + 1,2-diisopentadecanoyl-sn-glycerol 3-phosphate (13-methyl-tetradecanoyl, iso-C15)  (cytosol)
   Genes: APPSER12_RS07560 or WP_005615854.1

91. isopentadecanoyl-phosphatidate cytidylyltransferase, EC 2.7.7.41
   CTP + H+ + 1,2-diisopentadecanoyl-sn-glycerol 3-phosphate (13-methyl-tetradecanoyl, iso-C15) -> CDP-1,2-diisopentadecanoylglycerol (13-methyl-tetradecanoyl, iso-C15) + Diphosphate  (cytosol)
   Genes: DRF63_RS02210 or APPSER12_RS02235

92. isopentadecanoyl-CDPdiacylglycerolsn-glycerol-3-phosphate 3-phosphatidyltransferase, EC 2.7.8.5
   CDP-1,2-diisopentadecanoylglycerol (13-methyl-tetradecanoyl, iso-C15) + Glycerol 3-phosphate -> CMP + H+ + Phosphatidylglycerophosphate (13-methyltetradecanoyl, iso-C15)  (cytosol)
   Genes: APPSER12_RS01515 or WP_005619923.1

93. isopentadecanoyl-Phosphatidylglycerophosphate phosphohydrolase, EC 3.1.3.27
   H2O + Phosphatidylglycerophosphate (13-methyltetradecanoyl, iso-C15) -> Phosphatidylglycerol (13-methyltetradecanoyl, iso-C15) + phosphate  (cytosol)
   Genes: (DRF63_RS01050 or APPSER12_RS01160) or APPSER12_RS02255

94. isopentadecanoyl-CDPdiacylglycerol-serine O-phosphatidyltransferase, EC 2.7.8.8
   CDP-1,2-diisopentadecanoylglycerol (13-methyl-tetradecanoyl, iso-C15) + L-serine -> CMP + H+ + Phosphatidylserine (13-methyl-tetradecanoyl, iso-C15)  (cytosol)
   Genes: APPSER12_RS00345

95. isopentadecanoyl-phosphatidylserine decarboxylase, EC 4.1.1.65
   H+ + Phosphatidylserine (13-methyl-tetradecanoyl, iso-C15) -> CO2 + Phosphatidylethanolamine (13-methyl-tetradecanoyl, iso-C15)  (cytosol)
   Genes: APPSER12_RS10315

96. isohexadecanoyl-glycerol-3-phosphate O-acyltransferase, EC 2.3.1.15
   Glycerol 3-phosphate + H+ + fa6coa,Iso-C16:0 CoA Isohexadecanoyl-CoA -> 1-isohexadecanoyl-sn-glycerol 3-phosphate (14-methyl-pentadecanoyl, iso-C16) + CoA  (cytosol)
   Genes: (APPSER12_RS05655 or WP_005608576.1) or (APPSER12_RS07130 and APPSER12_RS06890)

97. isohexadecanoyl-1-acylglycerol-3-phosphate O-acyltransferase, EC 2.3.1.51
   1-isohexadecanoyl-sn-glycerol 3-phosphate (14-methyl-pentadecanoyl, iso-C16) + fa6coa,Iso-C16:0 CoA Isohexadecanoyl-CoA -> CoA + H+ + 1,2-diisohexadecanoyl-sn-glycerol 3-phosphate (14-methyl-pentadecanoyl, iso-C16)  (cytosol)
   Genes: WP_005615854.1 or APPSER12_RS07560

98. isohexadecanoyl-phosphatidate cytidylyltransferase, EC 2.7.7.41
   CTP + H+ + 1,2-diisohexadecanoyl-sn-glycerol 3-phosphate (14-methyl-pentadecanoyl, iso-C16) -> CDP-1,2-diisohexadecanoylglycerol (14-methyl-pentadecanoyl, iso-C16) + Diphosphate  (cytosol)
   Genes: APPSER12_RS02235 or DRF63_RS02210

99. isohexadecanoyl-CDPdiacylglycerolsn-glycerol-3-phosphate 3-phosphatidyltransferase, EC 2.7.8.5
   CDP-1,2-diisohexadecanoylglycerol (14-methyl-pentadecanoyl, iso-C16) + Glycerol 3-phosphate -> CMP + H+ + Phosphatidylglycerophosphate (14-methylpentadecanoyl, iso-C16)  (cytosol)
   Genes: WP_005619923.1 or APPSER12_RS01515

100. isohexadecanoyl-Phosphatidylglycerophosphate phosphohydrolase, EC 3.1.3.27
   H2O + Phosphatidylglycerophosphate (14-methylpentadecanoyl, iso-C16) -> Phosphatidylglycerol (14-methylpentadecanoyl, iso-C16) + phosphate  (cytosol)
   Genes: (DRF63_RS01050 or APPSER12_RS01160) or APPSER12_RS02255

101. isohexadecanoyl-CDPdiacylglycerol-serine O-phosphatidyltransferase, EC 2.7.8.8
   CDP-1,2-diisohexadecanoylglycerol (14-methyl-pentadecanoyl, iso-C16) + L-serine -> CMP + H+ + Phosphatidylserine (14-methyl-pentadecanoyl, iso-C16)  (cytosol)
   Genes: APPSER12_RS00345

102. isohexadecanoyl-phosphatidylserine decarboxylase, EC 4.1.1.65
   H+ + Phosphatidylserine (14-methyl-pentadecanoyl, iso-C16) -> CO2 + Phosphatidylethanolamine (14-methyl-pentadecanoyl, iso-C16)  (cytosol)
   Genes: APPSER12_RS10315

103. isoheptadecanoyl-glycerol-3-phosphate O-acyltransferase, EC 2.3.1.15
   Glycerol 3-phosphate + fa11coa, Iso-C17:0 CoA Isoheptadecanoyl-CoA -> 1-isoheptadecanoyl-sn-glycerol 3-phosphate (15-methyl-hexadecanoyl, iso-C17) + CoA  (cytosol)
   Genes: (APPSER12_RS05655 or WP_005608576.1) or (APPSER12_RS07130 and APPSER12_RS06890)

104. isoheptadecanoyl-1-acylglycerol-3-phosphate O-acyltransferase, EC 2.3.1.51
   1-isoheptadecanoyl-sn-glycerol 3-phosphate (15-methyl-hexadecanoyl, iso-C17) + fa11coa, Iso-C17:0 CoA Isoheptadecanoyl-CoA -> CoA + 1,2-diisoheptadecanoyl-sn-glycerol 3-phosphate (15-methyl-hexadecanoyl, iso-C17)  (cytosol)
   Genes: APPSER12_RS07560 or WP_005615854.1

105. isoheptadecanoyl-phosphatidate cytidylyltransferase, EC 2.7.7.41
   CTP + H+ + 1,2-diisoheptadecanoyl-sn-glycerol 3-phosphate (15-methyl-hexadecanoyl, iso-C17) -> CDP-1,2-diisoheptadecanoylglycerol (15-methyl-hexadecanoyl, iso-C17) + Diphosphate  (cytosol)
   Genes: APPSER12_RS02235 or DRF63_RS02210

106. isoheptadecanoyl-CDPdiacylglycerolsn-glycerol-3-phosphate 3-phosphatidyltransferase, EC 2.7.8.5
   CDP-1,2-diisoheptadecanoylglycerol (15-methyl-hexadecanoyl, iso-C17) + Glycerol 3-phosphate -> CMP + H+ + Phosphatidylglycerophosphate (15-methyl-hexadecanoyl, iso-C17)  (cytosol)
   Genes: APPSER12_RS01515 or WP_005619923.1

107. isoheptadecanoyl-Phosphatidylglycerophosphate phosphohydrolase, EC 3.1.3.27
   H2O + Phosphatidylglycerophosphate (15-methyl-hexadecanoyl, iso-C17) -> Phosphatidylglycerol (15-methyl-hexadecanoyl, iso-C17) + phosphate  (cytosol)
   Genes: (DRF63_RS01050 or APPSER12_RS01160) or APPSER12_RS02255

108. isoheptadecanoyl-CDPdiacylglycerol-serine O-phosphatidyltransferase, EC 2.7.8.8
   CDP-1,2-diisoheptadecanoylglycerol (15-methyl-hexadecanoyl, iso-C17) + L-serine -> CMP + H+ + Phosphatidylserine (15-methyl-hexadecanoyl, iso-C17)  (cytosol)
   Genes: APPSER12_RS00345

109. isoheptadecanoyl-phosphatidylserine decarboxylase, EC 4.1.1.65
   H+ + Phosphatidylserine (15-methyl-hexadecanoyl, iso-C17) -> CO2 + Phosphatidylethanolamine (15-methyl-hexadecanoyl, iso-C17)  (cytosol)
   Genes: APPSER12_RS10315

110. Glycerol-3-Phosphate Dehydrogenase (NAD), EC 1.1.1.94
   Glycerol 3-phosphate + NAD+ <-> Dihydroxyacetone phosphate + H+ + NADH  (cytosol)
   Genes: APPSER12_RS07665 or APPSER12_RS07665

111. Alkaline Phosphatase, EC 3.1.3.1
   Dihydroxyacetone phosphate + H2O -> glycerone + phosphate  (cytosol)
   Genes: WP_005615025.1 or APPSER12_RS03760

112. glycerol-3-phosphate dehydrogenase (NADP), EC 1.1.1.94
   Glycerol 3-phosphate + NADP+ -> Dihydroxyacetone phosphate + H+ + NADPH  (cytosol)
   Genes: APPSER12_RS07665 or APPSER12_RS07665

113. glycerol-3-phosphate dehydrogenase (ubiquinone-8), EC 1.1.99.5
   Glycerol 3-phosphate + Ubiquinone-8 -> Dihydroxyacetone phosphate + Ubiquinol-8  (cytosol)
   Genes: WP_005615876.1

114. glycerol-3-phosphate dehydrogenase (menaquinone-8), EC 1.1.99.5
   Glycerol 3-phosphate + Menaquinone 8 -> Dihydroxyacetone phosphate + Menaquinol 8  (cytosol)
   Genes: (WP_005611546.1 or APPSER12_RS02070) and APPSER12_RS02065

115. glycerol-3-phosphate dehydrogenase (demethylmenaquinone-8), EC 1.1.99.5
   2-Demethylmenaquinone 8 + Glycerol 3-phosphate -> 2-Demethylmenaquinol 8 + Dihydroxyacetone phosphate  (cytosol)
   Genes: APPSER12_RS02065 and (WP_005611546.1 or APPSER12_RS02070)

116. glycerol 3 phosphate dehydrogenase FAD irreversible
   FAD + Glycerol 3-phosphate -> Dihydroxyacetone phosphate + FADH2  (cytosol)
   Genes: (APPSER12_RS02070 or WP_005611546.1) or APPSER12_RS02065 or WP_005615876.1

117. Phosphatidylserine syntase (n-C18:0), EC 2.7.8.8
   CDP-1,2-dioctadecanoylglycerol + L-serine -> CMP + H+ + phosphatidylserine (dioctadecanoyl, n-C18:0)  (cytosol)
   Genes: APPSER12_RS00345

118. Phosphatidylserine decarboxylase (n-C18:0), EC 4.1.1.65
   H+ + phosphatidylserine (dioctadecanoyl, n-C18:0) -> CO2 + phosphatidylethanolamine (dioctadecanoyl, n-C18:0)  (cytosol)
   Genes: APPSER12_RS10315

119. N-Acyl-L-amino-acid amidohydrolase
   N-Acyl-L-amino acid + H2O <-> R total + H+ + L-2-Amino acid  (cytosol)
   Genes: dapE

120. 6-carboxyhexanoate-CoA ligase, EC 6.2.1.14
   ATP + CoA + Pimelate -> AMP + Pimeloyl-CoA + Diphosphate  (cytosol)

121. diacylglycerol kinase (n-C12:0), EC 2.7.1.107
   1,2-Diacyl-sn-glycerol (didodecanoyl, n-C12:0) + ATP -> ADP + H+ + 1,2-didodecanoyl-sn-glycerol 3-phosphate  (cytosol)
   Genes: WP_005615092.1 or folA or APPSER12_RS03965

122. diacylglycerol kinase (n-C14:0), EC 2.7.1.107
   1,2-Diacyl-sn-glycerol (ditetradecanoyl, n-C14:0) + ATP -> ADP + H+ + 1,2-ditetradecanoyl-sn-glycerol 3-phosphate  (cytosol)
   Genes: WP_005615092.1 or folA or APPSER12_RS03965

123. diacylglycerol kinase (n-C14:1), EC 2.7.1.107
   1,2-Diacyl-sn-glycerol (ditetradec-7-enoyl, n-C14:1) + ATP -> ADP + H+ + 1,2-ditetradec-7-enoyl-sn-glycerol 3-phosphate  (cytosol)
   Genes: APPSER12_RS03965 or WP_005615092.1 or folA

124. diacylglycerol kinase (n-C16:0), EC 2.7.1.107
   1,2-Diacyl-sn-glycerol (dihexadecanoyl, n-C16:0) + ATP -> ADP + H+ + 1,2-dihexadecanoyl-sn-glycerol 3-phosphate  (cytosol)
   Genes: APPSER12_RS03965 or folA or WP_005615092.1

125. diacylglycerol kinase (n-C16:1), EC 2.7.1.107
   1,2-Diacyl-sn-glycerol (dihexadec-9-enoyl, n-C16:1) + ATP -> ADP + H+ + 1,2-dihexadec-9-enoyl-sn-glycerol 3-phosphate  (cytosol)
   Genes: APPSER12_RS03965 or WP_005615092.1 or folA

126. diacylglycerol kinase (n-C18:0), EC 2.7.1.107
   1,2-Diacyl-sn-glycerol (dioctadecanoyl, n-C18:0) + ATP -> ADP + H+ + 1,2-dioctadecanoyl-sn-glycerol 3-phosphate  (cytosol)
   Genes: APPSER12_RS03965 or folA or WP_005615092.1

127. diacylglycerol kinase (n-C18:1), EC 2.7.1.107
   1,2-Diacyl-sn-glycerol (dioctadec-11-enoyl, n-C18:1) + ATP -> ADP + H+ + 1,2-dioctadec-11-enoyl-sn-glycerol 3-phosphate  (cytosol)
   Genes: WP_005615092.1 or folA or APPSER12_RS03965

128. Glycerophosphodiester Phosphodiesterase (Glycerophosphocholine), EC 3.1.4.2, 3.1.4.46
   sn-Glycero-3-phosphocholine + H2O -> Choline + Glycerol 3-phosphate + H+  (cytosol)
   Genes: WP_005614625.1 or APPSER12_RS02060

129. Choline dehydrogenase (NADP)
   Choline + NADP+ <-> betaine aldehyde + H+ + NADPH  (cytosol)
   Genes: APPSER12_RS09970 or APPSER12_RS05180

130. Glycerophosphodiester phosphodiesterase (Glycerophosphoethanolamine), EC 3.1.4.46
   sn-Glycero-3-phosphoethanolamine + H2O -> Ethanolamine + Glycerol 3-phosphate + H+  (cytosol)
   Genes: WP_005614625.1 or APPSER12_RS02060

131. Glycerophosphodiester phosphodiesterase (Glycerophosphoglycerol), EC 3.1.4.46
   Glycerophosphoglycerol + H2O -> Glycerol 3-phosphate + Glycerol + H+  (cytosol)
   Genes: WP_005614625.1 or APPSER12_RS02060

132. Phosphatidylcholine:Sterol O-Acyltransferase, EC 2.3.1.43
   cholesterol + Phosphatidylcholine -> lysophosphatidylcholine + cholesterol ester  (cytosol)
   Genes: APPSER12_RS04855 or WP_005615278.1

133. Lysolecithin 2,3-acylmutase
   2-Acyl-Sn-Glycero-3-Phosphocholine <-> lysophosphatidylcholine  (cytosol)
   Genes: APPSER12_RS02980 or glmM or APPSER12_RS07395

134. anteisoheptadecanoyl-Diacylglycerol kinase, EC 2.7.1.107
   1,2-Dianteisoheptadecanoyl-sn-glycerol + ATP -> ADP + H+ + 1,2-dianteisoheptadecanoyl-sn-glycerol 3-phosphate (14-methyl-hexadecanoyl, anteiso-C17)  (cytosol)
   Genes: WP_005615092.1 or folA or APPSER12_RS03965

135. anteisopentadecanoyl-Diacylglycerol kinase, EC 2.7.1.107
   1,2-Dianteisopentadecanoyl-sn-glycerol + ATP -> ADP + H+ + 1,2-dianteisopentadecanoyl-sn-glycerol 3-phosphate (12-methyl-tetradecanoyl, anteiso-C15)  (cytosol)
   Genes: APPSER12_RS03965 or folA or WP_005615092.1

136. isoheptadecanoyl-Diacylglycerol kinase, EC 2.7.1.107
   1,2-Diisoheptadecanoyl-sn-glycerol + ATP -> ADP + H+ + 1,2-diisoheptadecanoyl-sn-glycerol 3-phosphate (15-methyl-hexadecanoyl, iso-C17)  (cytosol)
   Genes: folA or WP_005615092.1 or APPSER12_RS03965

137. isohexadecanoyl-Diacylglycerol kinase, EC 2.7.1.107
   1,2-Diisohexadecanoyl-sn-glycerol + ATP -> ADP + H+ + 1,2-diisohexadecanoyl-sn-glycerol 3-phosphate (14-methyl-pentadecanoyl, iso-C16)  (cytosol)
   Genes: APPSER12_RS03965 or folA or WP_005615092.1

138. isopentadecanoyl-Diacylglycerol kinase, EC 2.7.1.107
   1,2-Diisopentadecanoyl-sn-glycerol + ATP -> ADP + H+ + 1,2-diisopentadecanoyl-sn-glycerol 3-phosphate (13-methyl-tetradecanoyl, iso-C15)  (cytosol)
   Genes: WP_005615092.1 or folA or APPSER12_RS03965

139. isotetradecanoyl-Diacylglycerol kinase, EC 2.7.1.107
   1,2-Diisotetradecanoyl-sn-glycerol + ATP -> ADP + H+ + 1,2-diisotetradecanoyl-sn-glycerol 3-phosphate (12-methyl-tridecanoyl, iso-C14)  (cytosol)
   Genes: APPSER12_RS03965 or folA or WP_005615092.1

140. CTP:N-methylethanolamine-phosphate cytidylyltransferase
   N-methylethanolaminium phosphate(1-) + CTP + H+ <-> CDP-N-methylethanolamine + Diphosphate  (cytosol)
   Genes: ispD or APPSER12_RS04145

Subsystem: Glycerophospholipid metabolism